KBase model GCF_000299335.2: Fatty acid elongation
Organism: Isoalcanivorax pacificus W11-5
18 reactions and 12 genes.
The model file names no subsystems; reactions are grouped by the subsystem or pathway that their identifiers have in BiGG, VMH, KEGG or MetaCyc, so a group may be only a fragment of its pathway.

1. (S)-3-Hydroxyhexadecanoyl-CoA:NAD+ oxidoreductase, EC 1.1.1.211, 1.1.1.35
   NAD + (S)-3-Hydroxyhexadecanoyl-CoA <=> NADH + H+ + 3-Oxopalmitoyl-CoA  (cytosol)
   Genes: S7S_RS11150 and S7S_RS14130 and S7S_RS12625
   KEGG R04737

2. myristoyl-CoA:acetylCoA C-myristoyltransferase, EC 2.3.1.155, 2.3.1.16
   Acetyl-CoA + Myristoyl-CoA <=> CoA + 3-Oxopalmitoyl-CoA  (cytosol)
   Genes: S7S_RS00565 and S7S_RS12630 and S7S_RS11155 and S7S_RS05475 and S7S_RS13170
   KEGG R03991

3. Hexanoyl-CoA:acetyl-CoA C-acyltransferase, EC 2.3.1.16
   Acetyl-CoA + Hexanoyl-CoA <=> CoA + 3-Oxooctanoyl-CoA  (cytosol)
   Genes: S7S_RS00565 and S7S_RS12630 and S7S_RS11155 and S7S_RS05475 and S7S_RS13170
   KEGG R04747

4. (S)-Hydroxyoctanoyl-CoA:NAD+ oxidoreductase, EC 1.1.1.211, 1.1.1.35
   NAD + (S)-Hydroxyoctanoyl-CoA <=> NADH + H+ + 3-Oxooctanoyl-CoA  (cytosol)
   Genes: S7S_RS11150 and S7S_RS14130 and S7S_RS12625
   KEGG R04745

5. (S)-Hydroxydecanoyl-CoA hydro-lyase, EC 4.2.1.17, 4.2.1.74
   (S)-Hydroxydecanoyl-CoA <=> H2O + (2E)-Decenoyl-CoA  (cytosol)
   Genes: S7S_RS01085 and S7S_RS17440 and S7S_RS12625 and S7S_RS04470 and S7S_RS06680
   KEGG R04744

6. (S)-3-Hydroxydodecanoyl-CoA hydro-lyase, EC 4.2.1.17, 4.2.1.74
   (S)-3-Hydroxydodecanoyl-CoA <=> H2O + (2E)-Dodecenoyl-CoA  (cytosol)
   Genes: S7S_RS17440 and S7S_RS12625 and S7S_RS06680 and S7S_RS04470 and S7S_RS01085
   KEGG R04170

7. (S)-3-Hydroxytetradecanoyl-CoA:NAD+ oxidoreductase, EC 1.1.1.211, 1.1.1.35
   NAD + (S)-3-Hydroxytetradecanoyl-CoA <=> NADH + H+ + 3-Oxotetradecanoyl-CoA  (cytosol)
   Genes: S7S_RS11150 and S7S_RS14130 and S7S_RS12625
   KEGG R04739

8. Lauroyl-CoA:acetyl-CoA C-acyltransferase, EC 2.3.1.16
   Acetyl-CoA + Lauroyl-CoA <=> CoA + 3-Oxotetradecanoyl-CoA  (cytosol)
   Genes: S7S_RS00565 and S7S_RS12630 and S7S_RS11155 and S7S_RS05475 and S7S_RS13170
   KEGG R03858

9. (S)-3-Hydroxyhexadecanoyl-CoA hydro-lyase, EC 4.2.1.17, 4.2.1.74
   (S)-3-Hydroxyhexadecanoyl-CoA <=> H2O + (2E)-Hexadecenoyl-CoA  (cytosol)
   Genes: S7S_RS01085 and S7S_RS17440 and S7S_RS12625 and S7S_RS04470 and S7S_RS06680
   KEGG R04738

10. (S)-Hydroxydecanoyl-CoA:NAD+ oxidoreductase, EC 1.1.1.211, 1.1.1.35
   NAD + (S)-Hydroxydecanoyl-CoA <=> NADH + H+ + 3-Oxodecanoyl-CoA  (cytosol)
   Genes: S7S_RS11150 and S7S_RS14130 and S7S_RS12625
   KEGG R04743

11. Octanoyl-CoA:acetyl-CoA C-acyltransferase, EC 2.3.1.16
   Acetyl-CoA + Octanoyl-CoA <=> CoA + 3-Oxodecanoyl-CoA  (cytosol)
   Genes: S7S_RS00565 and S7S_RS12630 and S7S_RS11155 and S7S_RS05475 and S7S_RS13170
   KEGG R03778

12. (S)-Hydroxyoctanoyl-CoA hydro-lyase, EC 4.2.1.17, 4.2.1.74
   (S)-Hydroxyoctanoyl-CoA <=> H2O + (2E)-Octenoyl-CoA  (cytosol)
   Genes: S7S_RS01085 and S7S_RS17440 and S7S_RS12625 and S7S_RS04470 and S7S_RS06680
   KEGG R04746

13. Decanoyl-CoA:acetyl-CoA C-acyltransferase, EC 2.3.1.16
   Acetyl-CoA + Decanoyl-CoA <=> CoA + 3-Oxododecanoyl-CoA  (cytosol)
   Genes: S7S_RS00565 and S7S_RS12630 and S7S_RS11155 and S7S_RS05475 and S7S_RS13170
   KEGG R04742

14. (S)-3-Hydroxydodecanoyl-CoA:NAD+ oxidoreductase, EC 1.1.1.211, 1.1.1.35
   NAD + (S)-3-Hydroxydodecanoyl-CoA <=> NADH + H+ + 3-Oxododecanoyl-CoA  (cytosol)
   Genes: S7S_RS11150 and S7S_RS14130 and S7S_RS12625
   KEGG R04741

15. (S)-Hydroxyhexanoyl-CoA:NAD+ oxidoreductase, EC 1.1.1.211, 1.1.1.35
   NAD + (S)-Hydroxyhexanoyl-CoA <=> NADH + H+ + 3-Oxohexanoyl-CoA  (cytosol)
   Genes: S7S_RS11150 and S7S_RS14130 and S7S_RS12625
   KEGG R04748

16. butanoyl-CoA:acetyl-CoA C-butanoyltransferase, EC 2.3.1.16, 2.3.1.9
   Acetyl-CoA + Butyryl-CoA <=> CoA + 3-Oxohexanoyl-CoA  (cytosol)
   Genes: (S7S_RS00565 and S7S_RS12630 and S7S_RS11155 and S7S_RS05475 and S7S_RS13170) or (S7S_RS00565 and S7S_RS12630 and S7S_RS11155 and S7S_RS05475 and S7S_RS13170)
   KEGG R01177

17. (S)-3-Hydroxytetradecanoyl-CoA hydro-lyase, EC 4.2.1.17, 4.2.1.74
   (S)-3-Hydroxytetradecanoyl-CoA <=> H2O + (2E)-Tetradecenoyl-CoA  (cytosol)
   Genes: S7S_RS01085 and S7S_RS17440 and S7S_RS12625 and S7S_RS04470 and S7S_RS06680
   KEGG R04740

18. (S)-Hydroxyhexanoyl-CoA hydro-lyase, EC 4.2.1.-, 4.2.1.17, 4.2.1.74
   (S)-Hydroxyhexanoyl-CoA => H2O + (2E)-Hexenoyl-CoA  (cytosol)
   KEGG R04749